Exchange and demand reactions in an organism or community that the file does not name
Subsystem of SRR9275130.asm1 (Gibbons-Lab/2021_microbiome_course_data), a genome-scale metabolic model of an organism or community that the file does not name. It holds 253 reactions.

Boundary reactions, cytosol, leaves the system: P-Cresol; S-Adenosyl-4-methylthio-2-oxobutanoate; (2R,4S)-2-methyl-2,3,3,4-tetrahydroxytetrahydrofuran; Siroheme.

Boundary reactions, extracellular space, both ways: 1,5-Diaminopentane; 2,5-diketo-D-gluconate; 2-Aminoethylphosphonate; 2-Dehydro-D-gluconate; N 2 methyl 3 5 dinitrophenyl 4 methyl 3 5 dinitroaniline; 2 methylpropanoic acid; 2-Phosphoglycolate; N N bis 3 5 dinitrotolyl amine; 3 AMP; 3 CMP; 3-Methylbutanoic acid; 3 methylbutanoic acid; 3 UMP; 4-Aminobutanoate; 4-Aminobenzoate; 4-Amino-5-hydroxymethyl-2-methylpyrimidine; 4-Hydroxy-benzyl alcohol; 4-Hydroxybenzaldehyde; 4-Hydroxybenzoate; Trans 4 Hydroxy L proline; 4 Oxopentanoate; 5-Dehydro-D-gluconate; 5'-deoxyribose; L-alanine-D-glutamate-meso-2,6-diaminoheptanedioate; Alpha L Arabinan; L-Cysteate; 3 hydroxyheptanoic acid; 3 Hydroxy 7 phenylheptanoic acid; 3 Hydroxy 6 phenylhexanoic acid; 3 Hydroxy 8 phenyloctanoic acid; 3 Hydroxy 5 phenylpentanoic acic; 3 Hydroxypentanoic acid; Acetate; Acetaldehyde; N-Acetyl-D-glucosamine; R Acetoin; Acetamide; Adenine; D-Alanine; L-Alanine; D-Alanyl-D-alanine; Alginate 5 units of D mannuronate completelly acetylated; N-Acetyl-D-glucosamine(anhydrous)N-Acetylmuramic acid; L-Arabinose; Alpha-L-Arabinan (3 subunits); L-Arginine; L-Asparagine; Arsenite; Arsenate; L-Aspartate; Biotin; Butyrate (n-C4:0); Benzoate; Calcium; L-Carnosine; Cellobiose; Choline; Choline sulfate; Citrate; Chloride; Carboxymycobactin T (R=8 carbon, final carbon is carboxyl group); CO2; Carbon monoxide; Co2+; L-Carnitine; Copper; L-Cysteine; 2,3-dihydroxybenzoate; Deoxyadenosine; Decanoate (n-C10:0); Deoxycytidine; Deoxyguanosine; Deoxyinosine; Deoxyribose; Deoxyuridine; 1-deoxy-D-xylulose; Enterochelin; Ethanolamine; Ethanol; Formaldehyde; Fe2+; Iron (Fe3+); Fe(III)dicitrate; 2-3-dihydroxybenzoylserine trimer-Fe-III; Ferrypyoverdine P putida KT2440 specific; Fe-enterobactin; Folate; Formate; D-Fructose; L-Fucose; Fumarate; Sn-Glycero-3-phosphocholine; Sn-Glycero-3-phosphoethanolamine; Glycerophosphoglycerol; Glycerophosphoserine; Beta D-Galactose; D-Galactose; D-Galactarate; D Galactarate; Galactomannan(n=4 repeat units mannose, alpha-1,4 man); Galactomannan(n=6 repeat units mannose, alpha-1,4 man); Galactitol; D-Galacturonate; Glycolaldehyde; D-Glucose; Glucomannan (n=4 repeat units, glc beta-1,4 man); Glucomannan (n=6 repeat units, glc beta-1,4 man); D-Glucarate; D-Glucuronate; L-Glutamine; L-Glutamate; Beta-1,3/1,4-glucan (Barley, n=4, Glc beta1->3,4 Glc); Beta-1,3/1,4-glucan (Barley, n=6, Glc beta1->3,4 Glc); Glycine; Glycine betaine; Glycerol 3-phosphate; Glycerol; Glycolate; Guanosine; Oxidized glutathione; Reduced glutathione; Guanine; Hydrogen; Hydrogen peroxide; H2O; Hydrogen sulfide; H+; Hydroxylamine; Hexanesulfonate; L-Histidine; Heptanoate; Hexanoate (n-C6:0); Hypoxanthine; Isobutyrate; Isobutanol; L-Isoleucine; Indole 3 acetate; Indole; Myo-Inositol; Iron bound extracellular staphyloferrin A; Iron bound extracellular staphyloferrin B; Potassium; D-Lactate; L-Lactate; Lactose; L-Leucine; Laminaribiose; L-Lysine; L-Lyxose; M-Xylene.

Boundary reactions, extracellular space, both ways: D-Malate; L-Malate; Maltose; Maltoheptaose; D-Mannose; Mannotetraose; Melibiose; Methanol; D-Methionine; L-Methionine; 1-O-methyl-Beta-D-glucuronate; L methionine R oxide; L Methionine S oxide; Magnesium; Manganese; Molybdate; Methanesulfonate; Nitrogen; Nicotinate; Nicotinamide; Ammonium; Nitrite; Nitrate; Nitric oxide; O2; Octanoate (n-C8:0); Ornithine; Oxalate; P-methyltoluene; Phenylethyl alcohol; Phenethylamine; L-Phenylalanine; 7 Phenylheptanoic acid; 6 Phenylhexanoic acid; Protoheme; 8 Phenyloctanoic acid; 5 phenylvaleric acid; Phosphate; Pimelate; Propionate (n-C3:0); Propanoyl phosphate; Diphosphate; 1-Propanol; L-Proline; L-Prolinylglycine; Pentanoate; Putrescine; Pyoverdine P putida specific; Pyruvate; Raffinose; D-Ribose; Riboflavin C17H20N4O6; L-Rhamnose; Sulfur; Salicylate; Salmochelin-S4; Salmochelin-S4-Fe-III; D-Sorbitol; Selenate; D-Serine; L-Serine; Siroheme; Shikimate; Selenite; Sulfite; Sulfate; Spermidine; Staphyloferrin A; Staphyloferrin B; Succinate; Sucrose; D-tartrate; Taurine; Thiamin; L-Threonine; Thymine; Thymidine; Trimethylamine; 2 4 6 Trinitrotoluene; Toluene; Trehalose; L-Tryptophan; Thiosulfate; L-Tyrosine; Undecaprenyl diphosphate; Undecaprenyl phosphate; Uracil; Urate; Urea; Uridine; L-Valine; Xanthine; Xanthosine; Xylotriose; D-Xylose; Xylan (4 backbone units, 1 glcur side chain); Xylan (8 backbone units, 2 glcur side chain); Xylobiose; Zinc.